Terpenoid backbone biosynthesis in Escherichia coli KTE82
Subsystem of AGORA2 Escherichia coli KTE82, a genome-scale metabolic model of Escherichia coli KTE82, version 2.01. It holds 20 reactions and 16 genes.

1. 1-deoxy-D-xylulose 5-phosphate synthase (DXPS), EC 4.1.3.37
   Glyceraldehyde 3-phosphate + proton + Pyruvate → Carbon dioxide + 1-deoxy-D-xylulose 5-phosphate  (cytosol)
   Genes: 1169363.3.571.peg

2. 1-deoxy-D-xylulose reductoisomerase, reversible (DXPRIr), EC 1.1.1.267
   1-deoxy-D-xylulose 5-phosphate + proton + Nicotinamide adenine dinucleotide phosphate - reduced ⇌ 2-C-methyl-D-erythritol 4-phosphate + Nicotinamide adenine dinucleotide phosphate  (cytosol)
   Genes: WGM_RS23665 or WP_000811923.1

3. 2-C-methyl-D-erythritol 4-phosphate cytidylyltransferase (MEPCT), EC 2.7.7.60
   2-C-methyl-D-erythritol 4-phosphate + CTP + proton → 4-(cytidine 5-diphospho)-2-C-methyl-D-erythritol + Diphosphate  (cytosol)
   Genes: WGM_RS09240 or WP_000246141.1

4. 4-(cytidine 5-diphospho)-2-C-methyl-D-erythritol kinase (CDPMEK), EC 2.7.1.148
   4-(cytidine 5-diphospho)-2-C-methyl-D-erythritol + ATP → 2-phospho-4-(cytidine 5-diphospho)-2-C-methyl-D-erythritol + ADP + proton  (cytosol)
   Genes: WGM_RS17955

5. 2-C-methyl-D-erythritol 2,4-cyclodiphosphate synthase (MECDPS), EC 4.6.1.12
   2-phospho-4-(cytidine 5-diphospho)-2-C-methyl-D-erythritol → 2-C-methyl-D-erythritol 2,4-cyclodiphosphate + CMP  (cytosol)
   Genes: WP_001219242.1 or WGM_RS09245

6. 2C-methyl-D-erythritol 2,4 cyclodiphosphate dehydratase (MECDPDH2), EC 1.17.7.1
   2-C-methyl-D-erythritol 2,4-cyclodiphosphate + Nicotinamide adenine dinucleotide - reduced → 1-hydroxy-2-methyl-2-(E)-butenyl 4-diphosphate + Water + Nicotinamide adenine dinucleotide  (cytosol)
   Genes: WGM_RS10315

7. 1-hydroxy-2-methyl-2-(E)-butenyl 4-diphosphate reductase (dmpp) (DMPPS), EC 1.17.1.2
   1-hydroxy-2-methyl-2-(E)-butenyl 4-diphosphate + proton + Nicotinamide adenine dinucleotide - reduced → Dimethylallyl diphosphate + Water + Nicotinamide adenine dinucleotide  (cytosol)
   Genes: WGM_RS24355 or WP_001166395.1

8. Dimethylallyl-diphosphate:aspulvinone-E dimethylallyltransferase (DMADPMAT)
   Aspulvinone E + 2 Dimethylallyl diphosphate ⇌ Aspulvinone H + 2 Diphosphate  (cytosol)
   Genes: WGM_RS02730

9. 4-hydroxy-3-methylbut-2-enyl diphosphate reductase (NADP), reversible (DMPPS2r), EC 1.17.1.2
   1-hydroxy-2-methyl-2-(E)-butenyl 4-diphosphate + proton + Nicotinamide adenine dinucleotide phosphate - reduced ⇌ Dimethylallyl diphosphate + Water + Nicotinamide adenine dinucleotide phosphate  (cytosol)
   Genes: WGM_RS24355 or WP_001166395.1

10. dimethylallyl-diphosphate:leachianone-G 2-dimethylallyltransferase (LCNGDMAT)
   Dimethylallyl diphosphate + Leachianone G ⇌ Diphosphate + Sophoraflavanone G  (cytosol)
   Genes: WGM_RS02095

11. dimethylallyl-diphosphate:naringenin 8-dimethylallyltransferase (NGNDMAT)
   Dimethylallyl diphosphate + Naringenin ⇌ Flavaprenin + Diphosphate  (cytosol)
   Genes: WGM_RS03285

12. 1-hydroxy-2-methyl-2-(E)-butenyl 4-diphosphate reductase (ipdp) (IPDPS), EC 1.17.1.2
   1-hydroxy-2-methyl-2-(E)-butenyl 4-diphosphate + proton + Nicotinamide adenine dinucleotide - reduced → Water + Isopentenyl diphosphate + Nicotinamide adenine dinucleotide  (cytosol)
   Genes: WP_001166395.1 or WGM_RS24355

13. geranylgeranyltranstransferase (GGTT), EC 2.5.1.81
   2-trans,6-trans,10-trans-geranylgeranyl diphosphate(3-) + Isopentenyl diphosphate → all-trans-Pentaprenyl diphosphate + Diphosphate  (cytosol)
   Genes: WGM_RS07055

14. trans-pentaprenyltranstransferase (PPTT), EC 2.5.1.90
   Isopentenyl diphosphate + all-trans-Pentaprenyl diphosphate → all-trans-Hexaprenyl diphosphate + Diphosphate  (cytosol)
   Genes: WGM_RS07055

15. trans-hexaprenyltranstransferase (HEXTT), EC 2.5.1.30
   all-trans-Hexaprenyl diphosphate + Isopentenyl diphosphate → all-trans-Heptaprenyl diphosphate + Diphosphate  (cytosol)
   Genes: WGM_RS07055

16. all-trans-Heptaprenyltransferase (HETT), EC 2.5.1.90
   all-trans-Heptaprenyl diphosphate + Isopentenyl diphosphate → all-trans-Octaprenyl diphosphate + Diphosphate  (cytosol)
   Genes: WGM_RS07055

17. prenyl transferase (PREN), EC 2.5.1.30
   Farnesyl diphosphate + 4 Isopentenyl diphosphate → all-trans-Heptaprenyl diphosphate + 4 Diphosphate  (cytosol)

18. isopentenyl-diphosphateNAD(P)+ oxidoreductase (IPDPS2), EC 1.17.1.2
   1-hydroxy-2-methyl-2-(E)-butenyl 4-diphosphate + proton + Nicotinamide adenine dinucleotide phosphate - reduced → Water + Isopentenyl diphosphate + Nicotinamide adenine dinucleotide phosphate  (cytosol)
   Genes: WGM_RS24355 or WP_001166395.1

19. S-prenyl-L-cysteine:oxygen oxidoreductase (PCYSOR)
   Water + O2 + Prenyl-L-cysteine → L-cysteine + Hydrogen peroxide + Prenal  (cytosol)
   Genes: WP_001305659.1

20. solanesyl-diphosphate:4-hydroxybenzoate nonaprenyltransferase (SDPNPT)
   4-hydroxybenzoate + all-trans-Nonaprenyl diphosphate; solanesyl diphosphate ⇌ Nonaprenyl-4-hydroxybenzoate + Diphosphate  (cytosol)
   Genes: WGM_RS02730

Genes: WGM_RS17955, WGM_RS02730, WGM_RS24355, WP_001166395.1, WGM_RS23665, WP_000811923.1, 1169363.3.571.peg, WGM_RS07055, WGM_RS02095, WGM_RS10315, WP_001219242.1, WGM_RS09245, WGM_RS09240, WP_000246141.1, WGM_RS03285, WP_001305659.1